A KEGG organism pathway
Organism: Alloalcanivorax dieselolei (Prokaryotes > Bacteria > other Gammaproteobacteria > Alloalcanivorax) (part 2 of 8)
Derived from the reference map by orthology, which does not show that the pathway is active here.

[Reaction sequence 5]
(9) 1-(5'-Phosphoribosyl)-5-amino-4-(N-succinocarboxamide)-imidazole <=> 1-(5'-Phosphoribosyl)-5-amino-4-imidazolecarboxamide. 1-(5'-Phosphoribosyl)-5-amino-4-(N-succinocarboxamide)-imidazole <=> Fumarate + 1-(5'-Phosphoribosyl)-5-amino-4-imidazolecarboxamide (R04559, EC 4.3.2.2). Catalysed by adenylosuccinate lyase: purB (B5T_01976).
(10) 1-(5'-Phosphoribosyl)-5-amino-4-imidazolecarboxamide <=> 1-(5'-Phosphoribosyl)-5-formamido-4-imidazolecarboxamide. 10-Formyltetrahydrofolate + 1-(5'-Phosphoribosyl)-5-amino-4-imidazolecarboxamide <=> Tetrahydrofolate + 1-(5'-Phosphoribosyl)-5-formamido-4-imidazolecarboxamide (R04560, EC 2.1.2.3). Catalysed by phosphoribosylaminoimidazolecarboxamide formyltransferase / IMP cyclohydrolase: purH (B5T_01009).
(11) 1-(5'-Phosphoribosyl)-5-formamido-4-imidazolecarboxamide <=> IMP. IMP + H2O <=> 1-(5'-Phosphoribosyl)-5-formamido-4-imidazolecarboxamide (R01127, EC 3.5.4.10). Catalysed by phosphoribosylaminoimidazolecarboxamide formyltransferase / IMP cyclohydrolase: purH.

[Reaction sequence 6]
(1) Pyruvate <=> (S)-2-Acetolactate. (S)-2-Acetolactate + CO2 <=> 2 Pyruvate (R00226, EC 2.2.1.6). Catalysed by acetolactate synthase I/II/III large subunit: B5T_02853, ilvB-2 (B5T_03280), ilvB-1 (B5T_03700); acetolactate synthase I/III small subunit: ilvH (B5T_03699).
(2) (S)-2-Acetolactate <=> 3-Hydroxy-3-methyl-2-oxobutanoic acid (R05071, EC 1.1.1.86). Catalysed by ketol-acid reductoisomerase: ilvC (B5T_03694).
(3) 3-Hydroxy-3-methyl-2-oxobutanoic acid => (R)-2,3-Dihydroxy-3-methylbutanoate. (R)-2,3-Dihydroxy-3-methylbutanoate + NADP+ <=> 3-Hydroxy-3-methyl-2-oxobutanoic acid + NADPH + H+ (R04440, EC 1.1.1.86). Catalysed by ketol-acid reductoisomerase: ilvC.
Alternative to steps 2-3: (S)-2-Acetolactate => (R)-2,3-Dihydroxy-3-methylbutanoate. (R)-2,3-Dihydroxy-3-methylbutanoate + NADP+ <=> (S)-2-Acetolactate + NADPH + H+ (R04439, EC 1.1.1.86). Catalysed by ketol-acid reductoisomerase: ilvC.
(4) (R)-2,3-Dihydroxy-3-methylbutanoate <=> 3-Methyl-2-oxobutanoic acid. (R)-2,3-Dihydroxy-3-methylbutanoate <=> 3-Methyl-2-oxobutanoic acid + H2O (R04441, EC 4.2.1.9). Catalysed by dihydroxy-acid dehydratase: B5T_00508, ilvD2 (B5T_03995).
(5) 3-Methyl-2-oxobutanoic acid <=> L-Valine. L-Valine + 2-Oxoglutarate <=> 3-Methyl-2-oxobutanoic acid + L-Glutamate (R01214, EC 2.6.1.42). Catalysed by branched-chain amino acid aminotransferase: ilvE (B5T_00643).
(6) New starting compound: 2-Oxobutanoate <=> (S)-2-Aceto-2-hydroxybutanoate. Pyruvate + 2-Oxobutanoate <=> (S)-2-Aceto-2-hydroxybutanoate + CO2 (R08648, EC 2.2.1.6). Catalysed by acetolactate synthase I/II/III large subunit: B5T_02853, ilvB-2, ilvB-1; acetolactate synthase I/III small subunit: ilvH.
(7) (S)-2-Aceto-2-hydroxybutanoate <=> (R)-3-Hydroxy-3-methyl-2-oxopentanoate (R05069, EC 1.1.1.86). Catalysed by ketol-acid reductoisomerase: ilvC.
(8) (R)-3-Hydroxy-3-methyl-2-oxopentanoate => (R)-2,3-Dihydroxy-3-methylpentanoate. (R)-2,3-Dihydroxy-3-methylpentanoate + NADP+ <=> (R)-3-Hydroxy-3-methyl-2-oxopentanoate + NADPH + H+ (R05068, EC 1.1.1.86). Catalysed by ketol-acid reductoisomerase: ilvC.
(9) (R)-2,3-Dihydroxy-3-methylpentanoate <=> (S)-3-Methyl-2-oxopentanoic acid. (R)-2,3-Dihydroxy-3-methylpentanoate <=> (S)-3-Methyl-2-oxopentanoic acid + H2O (R05070, EC 4.2.1.9). Catalysed by dihydroxy-acid dehydratase: B5T_00508, ilvD2.
(10) (S)-3-Methyl-2-oxopentanoic acid <=> L-Isoleucine. L-Isoleucine + 2-Oxoglutarate <=> (S)-3-Methyl-2-oxopentanoic acid + L-Glutamate (R02199, EC 2.6.1.42). Catalysed by branched-chain amino acid aminotransferase: ilvE.

[Reaction sequence 7]
(1) L-Glutamate <=> L-Glutamyl-tRNA(Glu). tRNA(Glu) + L-Glutamate + ATP <=> L-Glutamyl-tRNA(Glu) + Diphosphate + AMP (R05578, EC 6.1.1.17). Catalysed by glutamyl-tRNA synthetase: gltX (B5T_02454).
(2) L-Glutamyl-tRNA(Glu) <=> (S)-4-Amino-5-oxopentanoate. L-Glutamyl-tRNA(Glu) + NADPH + H+ <=> (S)-4-Amino-5-oxopentanoate + tRNA(Glu) + NADP+ (R04109, EC 1.2.1.70). Catalysed by glutamyl-tRNA reductase: hemA (B5T_03626).
(3) (S)-4-Amino-5-oxopentanoate <=> 5-Aminolevulinate. 5-Aminolevulinate <=> (S)-4-Amino-5-oxopentanoate (R02272, EC 5.4.3.8). Catalysed by glutamate-1-semialdehyde 2,1-aminomutase: hemL (B5T_03828).
(4) 5-Aminolevulinate <=> Porphobilinogen. 2 5-Aminolevulinate <=> Porphobilinogen + 2 H2O (R00036, EC 4.2.1.24). Catalysed by porphobilinogen synthase: hemB (B5T_04039).
(5) Porphobilinogen <=> Hydroxymethylbilane. 4 Porphobilinogen + H2O <=> Hydroxymethylbilane + 4 Ammonia (R00084, EC 2.5.1.61). Catalysed by hydroxymethylbilane synthase: hemC (B5T_04008).
(6) Hydroxymethylbilane <=> Uroporphyrinogen III. Hydroxymethylbilane <=> Uroporphyrinogen III + H2O (R03165, EC 4.2.1.75). Catalysed by uroporphyrinogen-III synthase: hemD (B5T_04007).
(7) Uroporphyrinogen III <=> Coproporphyrinogen III. Uroporphyrinogen III <=> Coproporphyrinogen III + 4 CO2 (R03197, EC 4.1.1.37). Catalysed by uroporphyrinogen decarboxylase: hemE (B5T_03964).
(8) Coproporphyrinogen III <=> Protoporphyrinogen IX. Coproporphyrinogen III + Oxygen <=> Protoporphyrinogen IX + 2 CO2 + 2 H2O (R03220, EC 1.3.3.3). Catalysed by coproporphyrinogen III oxidase: B5T_00122. Alternatively: Coproporphyrinogen III + 2 S-Adenosyl-L-methionine <=> Protoporphyrinogen IX + 2 CO2 + 2 L-Methionine + 2 5'-Deoxyadenosine (R06895, EC 1.3.98.3). Catalysed by oxygen-independent coproporphyrinogen III oxidase: hemF (B5T_02276).
(9) Protoporphyrinogen IX <=> Protoporphyrin. Protoporphyrinogen IX + 3 Acceptor <=> Protoporphyrin + 3 Reduced acceptor (R12605, EC 1.3.99.-). Catalysed by protoporphyrinogen IX oxidase: B5T_03825.
(10) Protoporphyrin <=> Heme. Protoporphyrin + Fe2+ <=> Heme + 2 H+ (R00310, EC 4.98.1.1). Catalysed by protoporphyrin/coproporphyrin ferrochelatase: hemH (B5T_00724).

[Reaction sequence 8]
(1) 5-Phospho-alpha-D-ribose 1-diphosphate <=> 1-(5-Phospho-D-ribosyl)-ATP. 1-(5-Phospho-D-ribosyl)-ATP + Diphosphate <=> ATP + 5-Phospho-alpha-D-ribose 1-diphosphate (R01071, EC 2.4.2.17). Catalysed by ATP phosphoribosyltransferase: hisG (B5T_03567); ATP phosphoribosyltransferase regulatory subunit: B5T_00779.
(2) 1-(5-Phospho-D-ribosyl)-ATP <=> Phosphoribosyl-AMP. 1-(5-Phospho-D-ribosyl)-ATP + H2O <=> Phosphoribosyl-AMP + Diphosphate (R04035, EC 3.6.1.31). Catalysed by phosphoribosyl-ATP pyrophosphohydrolase: hisE (B5T_00633).
(3) Phosphoribosyl-AMP <=> 5-(5-Phospho-D-ribosylaminoformimino)-1-(5-phosphoribosyl)-imidazole-4-carboxamide. Phosphoribosyl-AMP + H2O <=> 5-(5-Phospho-D-ribosylaminoformimino)-1-(5-phosphoribosyl)-imidazole-4-carboxamide (R04037, EC 3.5.4.19). Catalysed by phosphoribosyl-AMP cyclohydrolase: hisI (B5T_00897).
(4) 5-(5-Phospho-D-ribosylaminoformimino)-1-(5-phosphoribosyl)-imidazole-4-carboxamide <=> N-(5'-Phospho-D-1'-ribulosylformimino)-5-amino-1-(5''-phospho-D-ribosyl)-4-imidazolecarboxamide (R04640, EC 5.3.1.16). Catalysed by phosphoribosylformimino-5-aminoimidazole carboxamide ribotide isomerase: hisA (B5T_00592).
(5) N-(5'-Phospho-D-1'-ribulosylformimino)-5-amino-1-(5''-phospho-D-ribosyl)-4-imidazolecarboxamide <=> D-erythro-1-(Imidazol-4-yl)glycerol 3-phosphate. N-(5'-Phospho-D-1'-ribulosylformimino)-5-amino-1-(5''-phospho-D-ribosyl)-4-imidazolecarboxamide + L-Glutamine <=> D-erythro-1-(Imidazol-4-yl)glycerol 3-phosphate + 1-(5'-Phosphoribosyl)-5-amino-4-imidazolecarboxamide + L-Glutamate (R04558, EC 4.3.2.10). Catalysed by imidazole glycerol-phosphate synthase subunit HisF: hisF (B5T_00593); imidazole glycerol-phosphate synthase subunit HisH: hisH (B5T_00591).
(6) D-erythro-1-(Imidazol-4-yl)glycerol 3-phosphate <=> 3-(Imidazol-4-yl)-2-oxopropyl phosphate. D-erythro-1-(Imidazol-4-yl)glycerol 3-phosphate <=> 3-(Imidazol-4-yl)-2-oxopropyl phosphate + H2O (R03457, EC 4.2.1.19). Catalysed by imidazoleglycerol-phosphate dehydratase: hisB (B5T_00590).
(7) 3-(Imidazol-4-yl)-2-oxopropyl phosphate <=> L-Histidinol phosphate. L-Histidinol phosphate + 2-Oxoglutarate <=> 3-(Imidazol-4-yl)-2-oxopropyl phosphate + L-Glutamate (R03243, EC 2.6.1.9). Catalysed by histidinol-phosphate aminotransferase: hisC-2 (B5T_02977), hisC-1 (B5T_03565).
(8) L-Histidinol phosphate <=> L-Histidinol. L-Histidinol phosphate + H2O <=> L-Histidinol + Orthophosphate (R03013, EC 3.1.3.15). Catalysed by histidinol-phosphatase: B5T_00462.
(9) L-Histidinol <=> L-Histidinal. L-Histidinol + NAD+ <=> L-Histidinal + NADH + H+ (R03012, EC 1.1.1.23). Catalysed by histidinol dehydrogenase: B5T_03566.
(10) L-Histidinal <=> L-Histidine. L-Histidinal + H2O + NAD+ <=> L-Histidine + NADH + H+ (R01163, EC 1.1.1.23). Catalysed by histidinol dehydrogenase: B5T_03566.

[Reaction sequence 9]
(1) L-Aspartate <=> 4-Phospho-L-aspartate. ATP + L-Aspartate <=> ADP + 4-Phospho-L-aspartate (R00480, EC 2.7.2.4). Catalysed by aspartate kinase: lysC (B5T_03096).
(2) 4-Phospho-L-aspartate <=> L-Aspartate 4-semialdehyde. L-Aspartate 4-semialdehyde + Orthophosphate + NADP+ <=> 4-Phospho-L-aspartate + NADPH + H+ (R02291, EC 1.2.1.11). Catalysed by aspartate-semialdehyde dehydrogenase: asd-1 (B5T_02637), asd-2 (B5T_02638).
(3) L-Aspartate 4-semialdehyde <=> (2S,4S)-4-Hydroxy-2,3,4,5-tetrahydrodipicolinate. L-Aspartate 4-semialdehyde + Pyruvate <=> (2S,4S)-4-Hydroxy-2,3,4,5-tetrahydrodipicolinate + H2O (R10147, EC 4.3.3.7). Catalysed by 4-hydroxy-tetrahydrodipicolinate synthase: dapA (B5T_03215).
(4) (2S,4S)-4-Hydroxy-2,3,4,5-tetrahydrodipicolinate <=> 2,3,4,5-Tetrahydrodipicolinate. 2,3,4,5-Tetrahydrodipicolinate + NAD+ + H2O <=> (2S,4S)-4-Hydroxy-2,3,4,5-tetrahydrodipicolinate + NADH + H+ (R04198, EC 1.17.1.8). Catalysed by 4-hydroxy-tetrahydrodipicolinate reductase: dapB (B5T_03871). Alternatively: 2,3,4,5-Tetrahydrodipicolinate + NADP+ + H2O <=> (2S,4S)-4-Hydroxy-2,3,4,5-tetrahydrodipicolinate + NADPH + H+ (R04199, EC 1.17.1.8). Catalysed by 4-hydroxy-tetrahydrodipicolinate reductase: dapB.
(5) 2,3,4,5-Tetrahydrodipicolinate <=> N-Succinyl-2-L-amino-6-oxoheptanedioate. Succinyl-CoA + 2,3,4,5-Tetrahydrodipicolinate + H2O <=> CoA + N-Succinyl-2-L-amino-6-oxoheptanedioate (R04365, EC 2.3.1.117). Catalysed by 2,3,4,5-tetrahydropyridine-2,6-dicarboxylate N-succinyltransferase: B5T_00325, dapD (B5T_01916).
(6) N-Succinyl-2-L-amino-6-oxoheptanedioate <=> N-Succinyl-LL-2,6-diaminoheptanedioate. N-Succinyl-LL-2,6-diaminoheptanedioate + 2-Oxoglutarate <=> N-Succinyl-2-L-amino-6-oxoheptanedioate + L-Glutamate (R04475, EC 2.6.1.17). Catalysed by acetylornithine/N-succinyldiaminopimelate aminotransferase: argD (B5T_03269); N-succinyldiaminopimelate aminotransferase: B5T_01918.
(7) N-Succinyl-LL-2,6-diaminoheptanedioate <=> LL-2,6-Diaminoheptanedioate. N-Succinyl-LL-2,6-diaminoheptanedioate + H2O <=> Succinate + LL-2,6-Diaminoheptanedioate (R02734, EC 3.5.1.18). Catalysed by succinyl-diaminopimelate desuccinylase: dapE (B5T_01915).
(8) LL-2,6-Diaminoheptanedioate <=> meso-2,6-Diaminoheptanedioate (R02735, EC 5.1.1.7). Catalysed by diaminopimelate epimerase: dapF (B5T_04031).
(9) meso-2,6-Diaminoheptanedioate <=> L-Lysine. meso-2,6-Diaminoheptanedioate <=> L-Lysine + CO2 (R00451, EC 4.1.1.20). Catalysed by diaminopimelate decarboxylase: lysA (B5T_04026).

[Reaction sequence 10]
(1) Cob(II)yrinate a,c diamide <=> Adenosyl cobyrinate a,c diamide. 2 ATP + 2 Cob(II)yrinate a,c diamide + [Reduced NADPH---hemoprotein reductase] <=> 2 Triphosphate + 2 Adenosyl cobyrinate a,c diamide + [Oxidized NADPH---hemoprotein reductase] (R12184, EC 2.5.1.17). Catalysed by cob(I)alamin adenosyltransferase: B5T_03454; cob(I)alamin adenosyltransferase: B5T_04138.
(2) Adenosyl cobyrinate a,c diamide <=> Adenosyl cobyrinate hexaamide. Adenosyl cobyrinate a,c diamide + 4 L-Glutamine + 4 ATP + 4 H2O <=> Adenosyl cobyrinate hexaamide + 4 L-Glutamate + 4 Orthophosphate + 4 ADP (R05225, EC 6.3.5.10). Catalysed by adenosylcobyric acid synthase: cobQ (B5T_04137).
(3) Adenosyl cobyrinate hexaamide <=> Adenosyl cobinamide. ATP + Adenosyl cobyrinate hexaamide + (R)-1-Aminopropan-2-ol <=> ADP + Orthophosphate + Adenosyl cobinamide (R07302, EC 6.3.1.10). Catalysed by cobalamin biosynthesis protein CobC: B5T_04144; adenosylcobinamide-phosphate synthase: cobD (B5T_04145).
(4) Adenosyl cobinamide <=> Adenosyl cobinamide phosphate. Adenosyl cobinamide + ATP <=> Adenosyl cobinamide phosphate + ADP (R05221, EC 2.7.1.156). Catalysed by adenosylcobinamide kinase / adenosylcobinamide-phosphate guanylyltransferase: cobU (B5T_04156). Alternatively: Adenosyl cobinamide + GTP <=> Adenosyl cobinamide phosphate + GDP (R06558, EC 2.7.1.156). Catalysed by adenosylcobinamide kinase / adenosylcobinamide-phosphate guanylyltransferase: cobU.
Alternative to steps 3-4: Adenosyl cobyrinate hexaamide <=> Adenosyl cobinamide phosphate. Adenosyl cobyrinate hexaamide + D-1-Aminopropan-2-ol O-phosphate + ATP <=> Adenosyl cobinamide phosphate + ADP + Orthophosphate (R06529, EC 6.3.1.10). Catalysed by cobalamin biosynthesis protein CobC: B5T_04144; adenosylcobinamide-phosphate synthase: cobD.
(5) Adenosyl cobinamide phosphate <=> Adenosine-GDP-cobinamide. Adenosyl cobinamide phosphate + GTP <=> Adenosine-GDP-cobinamide + Diphosphate (R05222, EC 2.7.7.62). Catalysed by adenosylcobinamide kinase / adenosylcobinamide-phosphate guanylyltransferase: cobU.
(6) New starting compound: Dimethylbenzimidazole <=> N1-(5-Phospho-alpha-D-ribosyl)-5,6-dimethylbenzimidazole. Nicotinate D-ribonucleotide + Dimethylbenzimidazole <=> Nicotinate + N1-(5-Phospho-alpha-D-ribosyl)-5,6-dimethylbenzimidazole + H+ (R04148, EC 2.4.2.21). Catalysed by nicotinate-nucleotide--dimethylbenzimidazole phosphoribosyltransferase: B5T_04146.
(7) N1-(5-Phospho-alpha-D-ribosyl)-5,6-dimethylbenzimidazole <=> alpha-Ribazole. N1-(5-Phospho-alpha-D-ribosyl)-5,6-dimethylbenzimidazole + H2O <=> alpha-Ribazole + Orthophosphate (R04594, EC 3.1.3.73). Catalysed by alpha-ribazole phosphatase: B5T_04147.
(8) Adenosine-GDP-cobinamide + alpha-Ribazole <=> Cobamide coenzyme. Cobamide coenzyme + GMP <=> Adenosine-GDP-cobinamide + alpha-Ribazole (R05223, EC 2.7.8.26). Catalysed by adenosylcobinamide-GDP ribazoletransferase: B5T_04148.

[Reaction sequence 11]
(1) Malonyl-[acyl-carrier protein] <=> Malonyl-[acp] methyl ester. S-Adenosyl-L-methionine + Malonyl-[acyl-carrier protein] <=> S-Adenosyl-L-homocysteine + Malonyl-[acp] methyl ester (R09543, EC 2.1.1.197). Catalysed by malonyl-CoA O-methyltransferase: bioC (B5T_03954).
(2) Malonyl-[acp] methyl ester <=> 3-Ketoglutaryl-[acp] methyl ester. Malonyl-[acp] methyl ester + Malonyl-[acyl-carrier protein] <=> 3-Ketoglutaryl-[acp] methyl ester + CO2 + Acyl-carrier protein (R10115, EC 2.3.1.179, 2.3.1.41). Catalysed by 3-oxoacyl-[acyl-carrier-protein] synthase I: fabB; 3-oxoacyl-[acyl-carrier-protein] synthase II: fabF.
(3) 3-Ketoglutaryl-[acp] methyl ester <=> 3-Hydroxyglutaryl-[acp] methyl ester. 3-Ketoglutaryl-[acp] methyl ester + NADPH + H+ <=> 3-Hydroxyglutaryl-[acp] methyl ester + NADP+ (R10116, EC 1.1.1.100). Catalysed by 3-oxoacyl-[acyl-carrier protein] reductase: fabG, B5T_01585, B5T_02012, B5T_02062, B5T_02779, B5T_03253, B5T_03512, B5T_03947.
(4) 3-Hydroxyglutaryl-[acp] methyl ester <=> Enoylglutaryl-[acp] methyl ester. 3-Hydroxyglutaryl-[acp] methyl ester <=> Enoylglutaryl-[acp] methyl ester + H2O (R10117, EC 4.2.1.59). Catalysed by 3-hydroxyacyl-[acyl-carrier-protein] dehydratase: fabZ.
(5) Enoylglutaryl-[acp] methyl ester <=> Glutaryl-[acp] methyl ester. Enoylglutaryl-[acp] methyl ester + NADPH + H+ <=> Glutaryl-[acp] methyl ester + NADP+ (R10118, EC 1.3.1.10). Catalysed by enoyl-[acyl-carrier protein] reductase I: fabI.
(6) Glutaryl-[acp] methyl ester <=> 3-Ketopimeloyl-[acp] methyl ester. Glutaryl-[acp] methyl ester + Malonyl-[acyl-carrier protein] <=> 3-Ketopimeloyl-[acp] methyl ester + CO2 + Acyl-carrier protein (R10119, EC 2.3.1.179, 2.3.1.41). Catalysed by 3-oxoacyl-[acyl-carrier-protein] synthase I: fabB; 3-oxoacyl-[acyl-carrier-protein] synthase II: fabF.
(7) 3-Ketopimeloyl-[acp] methyl ester <=> 3-Hydroxypimeloyl-[acp] methyl ester. 3-Ketopimeloyl-[acp] methyl ester + NADPH + H+ <=> 3-Hydroxypimeloyl-[acp] methyl ester + NADP+ (R10120, EC 1.1.1.100). Catalysed by 3-oxoacyl-[acyl-carrier protein] reductase: fabG, B5T_01585, B5T_02012, B5T_02062, B5T_02779, B5T_03253, B5T_03512, B5T_03947.
(8) 3-Hydroxypimeloyl-[acp] methyl ester <=> Enoylpimeloyl-[acp] methyl ester. 3-Hydroxypimeloyl-[acp] methyl ester <=> Enoylpimeloyl-[acp] methyl ester + H2O (R10121, EC 4.2.1.59). Catalysed by 3-hydroxyacyl-[acyl-carrier-protein] dehydratase: fabZ.
(9) Enoylpimeloyl-[acp] methyl ester <=> Pimeloyl-[acyl-carrier protein] methyl ester. Enoylpimeloyl-[acp] methyl ester + NADPH + H+ <=> Pimeloyl-[acyl-carrier protein] methyl ester + NADP+ (R10122, EC 1.3.1.10). Catalysed by enoyl-[acyl-carrier protein] reductase I: fabI.
(10) Pimeloyl-[acyl-carrier protein] methyl ester <=> Pimeloyl-[acyl-carrier protein]. Pimeloyl-[acyl-carrier protein] methyl ester + H2O <=> Pimeloyl-[acyl-carrier protein] + Methanol (R09725, EC 3.1.1.85). Catalysed by pimeloyl-[acyl-carrier protein] methyl ester esterase: bioH (B5T_03956).

[Reaction sequence 12]
(1) GTP <=> 2,5-Diamino-6-(5-phospho-D-ribosylamino)pyrimidin-4(3H)-one. GTP + 4 H2O <=> Formate + 2,5-Diamino-6-(5-phospho-D-ribosylamino)pyrimidin-4(3H)-one + 2 Orthophosphate (R00425, EC 3.5.4.25). Catalysed by 3,4-dihydroxy 2-butanone 4-phosphate synthase / GTP cyclohydrolase II: dhbP (B5T_00861).
(2) 2,5-Diamino-6-(5-phospho-D-ribosylamino)pyrimidin-4(3H)-one <=> 5-Amino-6-(5'-phosphoribosylamino)uracil. 2,5-Diamino-6-(5-phospho-D-ribosylamino)pyrimidin-4(3H)-one + H2O <=> 5-Amino-6-(5'-phosphoribosylamino)uracil + Ammonia (R03459, EC 3.5.4.26). Catalysed by diaminohydroxyphosphoribosylaminopyrimidine deaminase / 5-amino-6-(5-phosphoribosylamino)uracil reductase: ribD (B5T_00818).
(3) 5-Amino-6-(5'-phosphoribosylamino)uracil <=> 5-Amino-6-(5'-phospho-D-ribitylamino)uracil. 5-Amino-6-(5'-phospho-D-ribitylamino)uracil + NADP+ <=> 5-Amino-6-(5'-phosphoribosylamino)uracil + NADPH + H+ (R03458, EC 1.1.1.193). Catalysed by diaminohydroxyphosphoribosylaminopyrimidine deaminase / 5-amino-6-(5-phosphoribosylamino)uracil reductase: ribD.
(4) 5-Amino-6-(5'-phospho-D-ribitylamino)uracil <=> 5-Amino-6-(1-D-ribitylamino)uracil. 5-Amino-6-(5'-phospho-D-ribitylamino)uracil + H2O <=> 5-Amino-6-(1-D-ribitylamino)uracil + Orthophosphate (R07280, EC 3.1.3.104). Catalysed by FMN hydrolase / 5-amino-6-(5-phospho-D-ribitylamino)uracil phosphatase: B5T_04034.
(5) New starting compound: D-Ribulose 5-phosphate <=> L-3,4-Dihydroxybutan-2-one 4-phosphate. D-Ribulose 5-phosphate <=> L-3,4-Dihydroxybutan-2-one 4-phosphate + Formate (R07281, EC 4.1.99.12). Catalysed by 3,4-dihydroxy 2-butanone 4-phosphate synthase / GTP cyclohydrolase II: dhbP.
(6) 5-Amino-6-(1-D-ribitylamino)uracil + L-3,4-Dihydroxybutan-2-one 4-phosphate <=> 6,7-Dimethyl-8-(D-ribityl)lumazine. 5-Amino-6-(1-D-ribitylamino)uracil + L-3,4-Dihydroxybutan-2-one 4-phosphate <=> 6,7-Dimethyl-8-(D-ribityl)lumazine + 2 H2O + Orthophosphate (R04457, EC 2.5.1.78). Catalysed by 6,7-dimethyl-8-ribityllumazine synthase: B5T_00752, ribH (B5T_00862).
(7) 6,7-Dimethyl-8-(D-ribityl)lumazine <=> Riboflavin. 2 6,7-Dimethyl-8-(D-ribityl)lumazine <=> Riboflavin + 5-Amino-6-(1-D-ribitylamino)uracil (R00066, EC 2.5.1.9). Catalysed by riboflavin synthase: ribE (B5T_00860).
(8) Riboflavin <=> FMN. ATP + Riboflavin <=> ADP + FMN (R00549, EC 2.7.1.26). Catalysed by riboflavin kinase / FMN adenylyltransferase: ribF (B5T_03723).
(9) FMN <=> FAD. ATP + FMN <=> Diphosphate + FAD (R00161, EC 2.7.7.2). Catalysed by riboflavin kinase / FMN adenylyltransferase: ribF.

[Reaction sequence 13]
(1) L-Leucine <=> 4-Methyl-2-oxopentanoate. L-Leucine + 2-Oxoglutarate <=> 4-Methyl-2-oxopentanoate + L-Glutamate (R01090, EC 2.6.1.42). Catalysed by branched-chain amino acid aminotransferase: ilvE.
(2) 4-Methyl-2-oxopentanoate + Enzyme N6-(lipoyl)lysine => [Dihydrolipoyllysine-residue (2-methylpropanoyl)transferase] S-(3-methylbutanoyl)dihydrolipoyllysine. 4-Methyl-2-oxopentanoate + Thiamin diphosphate <=> 3-Methyl-1-hydroxybutyl-ThPP + CO2 (R07601, EC 1.2.4.4). Catalysed by 2-oxoisovalerate dehydrogenase E1 component subunit alpha: pdhA (B5T_01834); 2-oxoisovalerate dehydrogenase E1 component subunit beta: B5T_01833. Then: 3-Methyl-1-hydroxybutyl-ThPP + Enzyme N6-(lipoyl)lysine <=> [Dihydrolipoyllysine-residue (2-methylpropanoyl)transferase] S-(3-methylbutanoyl)dihydrolipoyllysine + Thiamin diphosphate (R07602, EC 1.2.4.4). Catalysed by 2-oxoisovalerate dehydrogenase E1 component subunit alpha: pdhA; 2-oxoisovalerate dehydrogenase E1 component subunit beta: B5T_01833.
(3) [Dihydrolipoyllysine-residue (2-methylpropanoyl)transferase] S-(3-methylbutanoyl)dihydrolipoyllysine <=> 3-Methylbutanoyl-CoA + Enzyme N6-(dihydrolipoyl)lysine. 3-Methylbutanoyl-CoA + Enzyme N6-(dihydrolipoyl)lysine <=> CoA + [Dihydrolipoyllysine-residue (2-methylpropanoyl)transferase] S-(3-methylbutanoyl)dihydrolipoyllysine (R04097, EC 2.3.1.168). Catalysed by 2-oxoisovalerate dehydrogenase E2 component (dihydrolipoyl transacylase): B5T_01832.
(4) Enzyme N6-(dihydrolipoyl)lysine <=> Enzyme N6-(lipoyl)lysine. Reaction R07618 (lpdG), as in step 6 of reaction sequence 3.
(5) From the product of step 3: 3-Methylbutanoyl-CoA <=> 3-Methylcrotonyl-CoA. 3-Methylbutanoyl-CoA + FAD <=> 3-Methylcrotonyl-CoA + FADH2 (R04095, EC 1.3.8.4, 1.3.8.7). Catalysed by acyl-CoA dehydrogenase: B5T_00108, B5T_00481, B5T_00579, B5T_00949, B5T_01467, B5T_01622, B5T_02011, acd-6, B5T_02067, B5T_02471, B5T_03005, B5T_03533, B5T_04219; isovaleryl-CoA dehydrogenase: ivd (B5T_02439).
(6) 3-Methylcrotonyl-CoA <=> 3-Methylglutaconyl-CoA. ATP + 3-Methylcrotonyl-CoA + HCO3- <=> ADP + Orthophosphate + 3-Methylglutaconyl-CoA (R04138, EC 6.4.1.4). Catalysed by 3-methylcrotonyl-CoA carboxylase alpha subunit: fabG (B5T_02442); 3-methylcrotonyl-CoA carboxylase beta subunit: B5T_02440.
(7) 3-Methylglutaconyl-CoA <=> (S)-3-Hydroxy-3-methylglutaryl-CoA. (S)-3-Hydroxy-3-methylglutaryl-CoA <=> 3-Methylglutaconyl-CoA + H2O (R02085, EC 4.2.1.18). Catalysed by methylglutaconyl-CoA hydratase: B5T_02441.
(8) (S)-3-Hydroxy-3-methylglutaryl-CoA <=> Acetoacetate. (S)-3-Hydroxy-3-methylglutaryl-CoA <=> Acetyl-CoA + Acetoacetate (R01360, EC 4.1.3.4). Catalysed by hydroxymethylglutaryl-CoA lyase: mvaB (B5T_00093).

[Reaction sequence 14]
(1) Chorismate <=> 4-Hydroxybenzoate. 4-Hydroxybenzoate + Pyruvate <=> Chorismate (R01302, EC 4.1.3.40). Catalysed by chorismate lyase: pabA (B5T_04350).
(2) 4-Hydroxybenzoate + all-trans-Polyprenyl diphosphate <=> 4-Hydroxy-3-polyprenylbenzoate. all-trans-Polyprenyl diphosphate + 4-Hydroxybenzoate <=> 4-Hydroxy-3-polyprenylbenzoate + Diphosphate (R05000, EC 2.5.1.39). Catalysed by 4-hydroxybenzoate polyprenyltransferase: ubiA (B5T_04351).
(3) 4-Hydroxy-3-polyprenylbenzoate <=> 2-Polyprenylphenol. 2-Polyprenylphenol + CO2 <=> 4-Hydroxy-3-polyprenylbenzoate (R04985, EC 4.1.1.98). Catalysed by 4-hydroxy-3-polyprenylbenzoate decarboxylase: B5T_04047; flavin prenyltransferase: B5T_01060, B5T_02867.
(4) 2-Polyprenylphenol <=> 2-Polyprenyl-6-hydroxyphenol. 2-Polyprenylphenol + NADPH + H+ + Oxygen <=> 2-Polyprenyl-6-hydroxyphenol + NADP+ + H2O (R08768, EC 1.14.13.240). Catalysed by 2-polyprenylphenol 6-hydroxylase: B5T_00287.
(5) 2-Polyprenyl-6-hydroxyphenol <=> 2-Polyprenyl-6-methoxyphenol. 2-Polyprenyl-6-hydroxyphenol + S-Adenosyl-L-methionine <=> 2-Polyprenyl-6-methoxyphenol + S-Adenosyl-L-homocysteine (R08769, EC 2.1.1.222). Catalysed by 2-polyprenyl-6-hydroxyphenyl methylase / 3-demethylubiquinone-9 3-methyltransferase: ubiG (B5T_02982).
(6) 2-Polyprenyl-6-methoxyphenol <=> 2-Methoxy-6-all-trans-polyprenyl-1,4-benzoquinol. 2-Polyprenyl-6-methoxyphenol + Oxygen <=> 2-Methoxy-6-all-trans-polyprenyl-1,4-benzoquinol + H2O (R12658, EC 1.14.13.-). Catalysed by 2-octaprenyl-6-methoxyphenol hydroxylase: B5T_00286.
(7) 2-Methoxy-6-all-trans-polyprenyl-1,4-benzoquinol <=> 5-Methoxy-2-methyl-3-(all-trans-polyprenyl)benzene-1,4-diol. S-Adenosyl-L-methionine + 2-Methoxy-6-all-trans-polyprenyl-1,4-benzoquinol <=> S-Adenosyl-L-homocysteine + 5-Methoxy-2-methyl-3-(all-trans-polyprenyl)benzene-1,4-diol (R09737, EC 2.1.1.201). Catalysed by demethylmenaquinone methyltransferase / 2-methoxy-6-polyprenyl-1,4-benzoquinol methylase: ubiE (B5T_00636).
(8) 5-Methoxy-2-methyl-3-(all-trans-polyprenyl)benzene-1,4-diol <=> 3-Demethylubiquinol. 5-Methoxy-2-methyl-3-(all-trans-polyprenyl)benzene-1,4-diol + Reduced acceptor + Oxygen <=> 3-Demethylubiquinol + Acceptor + H2O (R12067, EC 1.14.99.60). Catalysed by 3-demethoxyubiquinol 3-hydroxylase: B5T_01004.
(9) 3-Demethylubiquinol <=> Ubiquinol. S-Adenosyl-L-methionine + 3-Demethylubiquinol <=> S-Adenosyl-L-homocysteine + Ubiquinol (R12657, EC 2.1.1.64). Catalysed by 2-polyprenyl-6-hydroxyphenyl methylase / 3-demethylubiquinone-9 3-methyltransferase: ubiG.

[Reaction sequence 15]
(1) Oxaloacetate + Propanoyl-CoA <=> 2-Methylcitrate. 2-Methylcitrate + CoA <=> Propanoyl-CoA + Oxaloacetate + H2O (R00931, EC 2.3.3.5). Catalysed by 2-methylcitrate synthase: prpC.
(2) 2-Methylcitrate <=> 2-Methyl-trans-aconitate. 2-Methylcitrate <=> 2-Methyl-trans-aconitate + H2O (R11263, EC 4.2.1.117). Catalysed by 2-methylcitrate dehydratase (2-methyl-trans-aconitate forming): acnA (B5T_02360).
(3) 2-Methyl-trans-aconitate <=> (Z)-But-2-ene-1,2,3-tricarboxylate (R11264, EC 5.3.3.-). Catalysed by 2-methylaconitate isomerase: B5T_02358.
Alternative to steps 2-3: 2-Methylcitrate <=> (Z)-But-2-ene-1,2,3-tricarboxylate. 2-Methylcitrate <=> (Z)-But-2-ene-1,2,3-tricarboxylate + H2O (R04424, EC 4.2.1.79). Catalysed by 2-methylcitrate dehydratase: prpD (B5T_02357), B5T_03082.
(4) (Z)-But-2-ene-1,2,3-tricarboxylate <=> (2S,3R)-3-Hydroxybutane-1,2,3-tricarboxylate. (2S,3R)-3-Hydroxybutane-1,2,3-tricarboxylate <=> (Z)-But-2-ene-1,2,3-tricarboxylate + H2O (R04425, EC 4.2.1.99). Catalysed by aconitate hydratase 2 / 2-methylisocitrate dehydratase: acnB; aconitate hydratase A / 2-methylisocitrate dehydratase: acnA2.
(5) (2S,3R)-3-Hydroxybutane-1,2,3-tricarboxylate <=> Succinate. (2S,3R)-3-Hydroxybutane-1,2,3-tricarboxylate <=> Pyruvate + Succinate (R00409, EC 4.1.3.30). Catalysed by isocitrate/methylisocitrate lyase: aceA (B5T_03382); methylisocitrate lyase: prpB (B5T_02362).
(6) Succinate <=> Fumarate. Reaction R02164 (sdhA, sdhB, sdhC, sdhD), as in step 8 of reaction sequence 3.
(7) Fumarate <=> (S)-Malate. Reaction R01082 (fumA, fumC), as in step 9 of reaction sequence 3.
(8) (S)-Malate <=> Oxaloacetate. Reaction R00342 (mdh), as in step 10 of reaction sequence 3.

[Reaction sequence 16]
(1) ADP <=> dADP. dADP + Thioredoxin disulfide + H2O <=> Thioredoxin + ADP (R02017, EC 1.17.4.1). Catalysed by ribonucleoside-diphosphate reductase alpha chain: nrdA (B5T_03277); ribonucleoside-diphosphate reductase beta chain: nrdB (B5T_03278).
(2) dADP <=> dATP. ATP + dADP <=> ADP + dATP (R01137, EC 2.7.4.6). Catalysed by nucleoside-diphosphate kinase: ndk (B5T_01190).
(3) New starting compound: GDP <=> dGDP. dGDP + Thioredoxin disulfide + H2O <=> GDP + Thioredoxin (R02019, EC 1.17.4.1). Catalysed by ribonucleoside-diphosphate reductase alpha chain: nrdA; ribonucleoside-diphosphate reductase beta chain: nrdB.
(4) dGDP <=> dGTP. ATP + dGDP <=> ADP + dGTP (R01857, EC 2.7.4.6). Catalysed by nucleoside-diphosphate kinase: ndk.
(5) New starting compound: CDP <=> dCDP. dCDP + Thioredoxin disulfide + H2O <=> Thioredoxin + CDP (R02024, EC 1.17.4.1). Catalysed by ribonucleoside-diphosphate reductase alpha chain: nrdA; ribonucleoside-diphosphate reductase beta chain: nrdB.
(6) dCDP <=> dCTP. ATP + dCDP <=> ADP + dCTP (R02326, EC 2.7.4.6). Catalysed by nucleoside-diphosphate kinase: ndk.
(7) New starting compound: UDP <=> dUDP. dUDP + Thioredoxin disulfide + H2O <=> Thioredoxin + UDP (R02018, EC 1.17.4.1). Catalysed by ribonucleoside-diphosphate reductase alpha chain: nrdA; ribonucleoside-diphosphate reductase beta chain: nrdB.
(8) dUDP <=> dUTP. ATP + dUDP <=> ADP + dUTP (R02331, EC 2.7.4.6). Catalysed by nucleoside-diphosphate kinase: ndk.

[Reaction sequence 17]
(1) L-Glutamyl-tRNA(Glu) <=> (S)-4-Amino-5-oxopentanoate. Reaction R04109 (hemA), as in step 2 of reaction sequence 7.
(2) (S)-4-Amino-5-oxopentanoate <=> 5-Aminolevulinate. Reaction R02272 (hemL), as in step 3 of reaction sequence 7.
(3) 5-Aminolevulinate <=> Porphobilinogen. Reaction R00036 (hemB), as in step 4 of reaction sequence 7.
(4) Porphobilinogen <=> Hydroxymethylbilane. Reaction R00084 (hemC), as in step 5 of reaction sequence 7.
(5) Hydroxymethylbilane <=> Uroporphyrinogen III. Reaction R03165 (hemD), as in step 6 of reaction sequence 7.
(6) Uroporphyrinogen III <=> Precorrin 2. 2 S-Adenosyl-L-methionine + Uroporphyrinogen III <=> 2 S-Adenosyl-L-homocysteine + Precorrin 2 (R03194, EC 2.1.1.107). Catalysed by uroporphyrin-III C-methyltransferase / precorrin-2 dehydrogenase / sirohydrochlorin ferrochelatase: cysG (B5T_01998); uroporphyrin-III C-methyltransferase: hemX (B5T_04006).
(7) Precorrin 2 <=> Sirohydrochlorin. Precorrin 2 + NAD+ <=> Sirohydrochlorin + NADH + H+ (R03947, EC 1.3.1.76). Catalysed by uroporphyrin-III C-methyltransferase / precorrin-2 dehydrogenase / sirohydrochlorin ferrochelatase: cysG.
(8) Sirohydrochlorin <=> Siroheme. Siroheme + 2 H+ <=> Fe2+ + Sirohydrochlorin (R02864, EC 4.99.1.4). Catalysed by uroporphyrin-III C-methyltransferase / precorrin-2 dehydrogenase / sirohydrochlorin ferrochelatase: cysG.

[Reaction sequence 18]
(1) Chorismate <=> 4-Hydroxybenzoate. Reaction R01302 (pabA), as in step 1 of reaction sequence 14.
(2) 4-Hydroxybenzoate + all-trans-Polyprenyl diphosphate <=> 4-Hydroxy-3-polyprenylbenzoate. Reaction R05000 (ubiA), as in step 2 of reaction sequence 14.
(3) 4-Hydroxy-3-polyprenylbenzoate <=> 2-Polyprenylphenol. Reaction R04985 (B5T_04047, B5T_01060, B5T_02867), as in step 3 of reaction sequence 14.
(4) 2-Polyprenylphenol <=> 2-Polyprenyl-6-hydroxyphenol. 2-Polyprenylphenol + Prephenate + Acceptor <=> 2-Polyprenyl-6-hydroxyphenol + Phenylpyruvate + CO2 + Reduced acceptor (R13439, EC 1.97.1.15). Catalysed by 2-(all-trans-polyprenyl)phenol 6-hydroxylase (prephenate) UbiU: yhbU (B5T_03052); 2-(all-trans-polyprenyl)phenol 6-hydroxylase (prephenate) UbiV: B5T_03053.
(5) 2-Polyprenyl-6-hydroxyphenol <=> 2-Polyprenyl-6-methoxyphenol. Reaction R08769 (ubiG), as in step 5 of reaction sequence 14.

Name of this pathway: Metabolic pathways - Alloalcanivorax dieselolei
KEGG pathway adi01100
